Organism: Saccharomyces cerevisiae
Category: Metabolite Pathway / Metabolic

Summary
The biosynthesis of cardiolipin (CL) begins in the endoplasmic reticulum. Glycerone phosphate interacts with an NADPH resulting in the release of NADP and glycerol 3-phosphate. Glycerol 3-phosphate reacts with glycerol-3-phosphate O-acyltransferase resulting in the release of 1-acyl-sn-glycerol 3-phosphate (lysophosphatidic acid or LysoPA). The resulting compound reacts with an acyl-CoA via lysophosphatidate acyltransferase, resulting in the release of a phosphatidic acid (PA or 1,2-diacyl-sn-glycerol 3-phosphate). Phosphatidic acid is transported to the mitochondrial outer membrane. Once in, it gets transported into the mitochondrial inner membrane. The phosphatidic acid reacts with cytidine triphosphate through a phosphatidate cytidyltransferase resulting in the release of a CDP-diacylglycerol (CDP-DG). The resulting compound reacts with a glycerol 3-phosphate through a CDP-diacylglycerol-glycerol-3-phosphate 3-phosphatidyltransferase resulting in the release of cytidine monophosphate and phosphatidylglycerophosphate (PGP). PGP reacts with phosphatidylglycerophosphatase GEP4 resulting in the release of phosphatidylglycerol (PG). PG reacts with a CDP-DG through a cardiolipin synthase resulting in the release of CL and cytidine monophosphate. Cardiolipin remodelling begins with the removal of an acyl chain to form 1-monolysocardiolipin (1-MLCL) via the lipase Cld1p. This is followed by the enzyme Taz1p transferring an acyl chain from a phospholipid (e.g. phosphatidylcholine) to reform cardiolipin.

Steps
1. Hydrogen Ion + Glycerone phosphate + NADPH => NADP + Glycerol 3-phosphate
2. (2E)-Hexadecenoyl-CoA + Glycerol 3-phosphate => Coenzyme A + 1-palmitoylglycerol 3-phosphate; enzyme: Glycerol-3-phosphate O-acyltransferase (GPT2, SCT1)
3. Palmityl-CoA + 1-palmitoylglycerol 3-phosphate => Coenzyme A + PA(12:0/14:0); enzyme: oleoyl-CoA: lysophosphatidate acyltransferase (LOA1, ALE1, TGL4, SLC1, TGL5)
4. Transport: PA(12:0/14:0) [Mitochondrial Outer Membrane] => PA(12:0/14:0) [Inner Membrane]; transporter: Ups1/Mdm35p heterodimer (UPS1, MDM35)
5. Transport: PA(12:0/14:0) [Endoplasmic Reticulum] => PA(12:0/14:0) [Mitochondrial Outer Membrane]; transporter: ERMES COMPLEX (MMM1, MDM12, MDM10, MDM34)
6. Cytidine triphosphate + Hydrogen Ion + PA(12:0/14:0) => CDP-DG(12:0/14:0) + Pyrophosphate; enzyme: Phosphatidate cytidylyltransferase (CDS1, TAM41); EC 2.7.7.41
7. CDP-DG(12:0/14:0) + Glycerol 3-phosphate => Cytidine monophosphate + PGP(16:0/16:0) + Hydrogen Ion; enzyme: CDP-diacylglycerol--glycerol-3-phosphate 3-phosphatidyltransferase (PGS1); EC 2.7.8.5
8. Water + PGP(16:0/16:0) => PG(16:0/16:0) + Phosphate; enzyme: Phosphatidylglycerophosphatase GEP4, mitochondrial (GEP4); EC 3.1.3.27
9. PG(16:0/16:0) + CDP-DG(15:1(11Z)/25:1(9Z)) => Cytidine monophosphate + CL(12:0/14:0/15:1(11Z)/25:1(9Z)) + Hydrogen Ion; enzyme: Cardiolipin synthase (CMP-forming) (CRD1); EC 2.7.8.41
10. CL(12:0/14:0/15:1(11Z)/25:1(9Z)) => CL(12:0/14:0/15:1(11Z)/25:1(9Z)) (the change is not specified)
11. CL(12:0/14:0/15:1(11Z)/25:1(9Z)) => 1-MLCL(0:0/16:0/16:0/16:0); enzyme: lipase Cldp1 (CENPK1137D_3078)
12. 1-MLCL(0:0/16:0/16:0/16:0) => 2-MLCL(16:0/16:0/16:0/0:0)
13. 2-MLCL(16:0/16:0/16:0/0:0) => 2-MLCL(16:0/16:0/16:0/0:0) (the change is not specified)
14. 2-MLCL(16:0/16:0/16:0/0:0) => CL(12:0/14:0/15:1(11Z)/25:1(9Z)); enzyme: transacylase Taz1p (CENPK1137D_1833)

Proteins
Glycerol-3-phosphate O-acyltransferase 2 (GPT2, P36148); Glycerol-3-phosphate O-acyltransferase 1 (SCT1, P32784); acyl-CoA:lyso-phospholipid acyltransferase (ALE1, Q08548); Probable 1-acyl-sn-glycerol-3-phosphate acyltransferase (SLC1, P33333); Lipase 4 (TGL4, P36165); Lysophosphatidic acid:oleoyl-CoA acyltransferase 1 (LOA1, Q06508); Lipase 5 (TGL5, Q12043); CDP-diacylglycerol--glycerol-3-phosphate 3-phosphatidyltransferase (PGS1, P25578); Phosphatidate cytidylyltransferase, mitochondrial (TAM41, P53230); Phosphatidylglycerophosphatase GEP4, mitochondrial (GEP4, P38812); Protein UPS1, mitochondrial (UPS1, Q05776); Mitochondrial distribution and morphology protein 34 (MDM34, P53083); Phosphatidate cytidylyltransferase (CDS1, P38221); Mitochondrial distribution and morphology protein 35 (MDM35, O60200); Maintenance of mitochondrial morphology protein 1 (MMM1, P41800); Mitochondrial distribution and morphology protein 10 (MDM10, P18409); Mitochondrial distribution and morphology protein 12 (MDM12, Q92328); Cardiolipin synthase (CMP-forming) (CRD1, Q07560); lipase Cldp1 (CENPK1137D_3078, N1P9W4); transacylase Taz1p (CENPK1137D_1833, N1NWI7)

Metabolites
(2E)-Hexadecenoyl-CoA; 1-MLCL(0:0/16:0/16:0/16:0); 1-palmitoylglycerol 3-phosphate; 2-MLCL(16:0/16:0/16:0/0:0); CDP-DG(12:0/14:0); CDP-DG(15:1(11Z)/25:1(9Z)); CL(12:0/14:0/15:1(11Z)/25:1(9Z)); Coenzyme A; Cytidine monophosphate; Cytidine triphosphate; Glycerol 3-phosphate; Glycerone phosphate; Hydrogen Ion; NADP; NADPH; PA(12:0/14:0); PG(16:0/16:0); PGP(16:0/16:0); Palmityl-CoA; Phosphate; Pyrophosphate; Water

References
PMID 8196651, PMID 7961476, PMID 15210723, PMID 7476212, PMID 8789261, PMID 9169874, PMID 11544256, PMID 8196765, PMID 24374639, PMID 7608137, PMID 1332308, PMID 8972579, PMID 8203164

Pathway: Cardiolipin Biosynthesis CL(12:0/14:0/15:1(11Z)/25:1(9Z)) (SMP0005382, PW006180)